Purine metabolism in Kytococcus sedentarius (strain ATCC 14392 / DSM 20547 / CCM 314 / 541)
Subsystem of Path2Models BMID000000140788, a genome-scale metabolic model of Kytococcus sedentarius (strain ATCC 14392 / DSM 20547 / CCM 314 / 541). It holds 85 reactions and 124 genes.
The model assigns no subsystems; reactions are grouped by the KEGG pathway of their KEGG reaction, so a group may be only a fragment of its pathway. Arrows are two-way because the pipeline did not curate directions.

1. ATP:pyruvate 2-O-phosphotransferase (MNXR4545_i), EC 2.7.1.40
   pyruvate + ATP ⇌ H(+) + ADP + phosphoenolpyruvate  (intracellular)
   Genes: Ksed_12930 or Ksed_09190 or Ksed_23630 or MetaCyc_GI4L_1288_MONOMER
   KEGG R00200

2. GTP:pyruvate 2-O-phosphotransferase (MNXR59149_i), EC 2.7.1.40
   H(+) + pyruvate + GTP ⇌ H(+) + GDP(2-) + phosphoenolpyruvate  (intracellular)
   Genes: Ksed_12930 or Ksed_09190
   KEGG R00430

3. 2'-Deoxyguanosine 5'-diphosphate:oxidized-thioredoxin 2'-oxidoreductase (MNXR55888_i), EC 1.17.4.1
   thioredoxin + GDP(2-) ⇌ thioredoxin disulfide + H2O + dGDP  (intracellular)
   Genes: Ksed_17170 or Ksed_21930 or Ksed_21940 or MetaCyc_GI4L_2183_MONOMER or MetaCyc_GI4L_2184_MONOMER
   KEGG R02019

4. ATP:dGMP phosphotransferase (MNXR55214_i), EC 2.7.4.12, 2.7.4.8
   dGDP + ADP ⇌ ATP + dGMP(2-)  (intracellular)
   Genes: Ksed_12720
   KEGG R02090

5. 2'-Deoxyguanosine 5'-monophosphate phosphohydrolase (MNXR3881_i), EC 3.1.3.2, 3.1.3.31, 3.1.3.5, 3.1.3.6, 3.6.1.11
   H2O + dGMP(2-) ⇌ 2'-deoxyguanosine + phosphate  (intracellular)
   Genes: Ksed_07100
   KEGG R01968

6. Deoxyguanosine:orthophosphate ribosyltransferase (MNXR4525_i), EC 2.4.2.1, 2.4.2.4
   guanine + 2-deoxy-alpha-D-ribose 1-phosphate(2-) ⇌ 2'-deoxyguanosine + phosphate  (intracellular)
   Genes: Ksed_08170 or Ksed_10970 or MetaCyc_GI4L_1092_MONOMER
   KEGG R01969

7. dGTP triphosphohydrolase (MNXR3905_i), EC 3.1.5.1
   H2O + dGTP(3-) ⇌ H(+) + triphosphate(4-) + 2'-deoxyguanosine  (intracellular)
   Genes: Ksed_11910 or MetaCyc_GI4L_1186_MONOMER
   KEGG R01856

8. ATP:deoxyguanosine 5'-phosphotransferase (MNXR1527_i), EC 2.7.1.113, 2.7.1.74
   H(+) + dGMP(2-) + ADP ⇌ ATP + 2'-deoxyguanosine  (intracellular)
   Genes: Ksed_07100
   KEGG R01967

9. 2'-Deoxyguanosine 5'-triphosphate diphosphohydrolase (MNXR3894_i), EC 3.5.4.25, 3.6.1.-, 3.6.1.19, 3.6.1.23, 3.6.1.55, 3.6.1.56
   H2O + dGTP(3-) ⇌ H(+) + diphosphate(3-) + dGMP(2-)  (intracellular)
   Genes: Ksed_07030 or Ksed_09960
   KEGG R01855

10. 5-phosphoribosylamine:diphosphate phospho-alpha-D-ribosyltransferase (glutamate-amidating) (MNXR55597_i), EC 2.4.2.14
   H2O + L-glutamine zwitterion + 5-phosphoribosyl diphosphate ⇌ diphosphate(3-) + 5-phosphonato-D-ribosylaminium(1-) + L-glutamate  (intracellular)
   Genes: Ksed_06050 or MetaCyc_GI4L_858_MONOMER or MetaCyc_GI4L_601_MONOMER
   KEGG R01072

11. Xanthosine-5'-phosphate:L-glutamine amido-ligase (AMP-forming) (MNXR32727_i), EC 6.3.4.1, 6.3.5.2
   H2O + 5'-xanthylate(2-) + ATP + L-glutamine zwitterion ⇌ 2 H(+) + diphosphate(3-) + GMP(3-) + AMP + L-glutamate  (intracellular)
   Genes: Ksed_07680 or Ksed_14740 or Ksed_19600 or MetaCyc_GI4L_1469_MONOMER or MetaCyc_GI4L_1952_MONOMER
   KEGG R01231

12. 5'-Phosphoribosylformylglycinamide:L-glutamine amido-ligase (ADP-forming) (MNXR55855_i), EC 6.3.5.3
   H2O + ATP + L-glutamine zwitterion + N(2)-formyl-N(1)-(5-phospho-D-ribosyl)glycinamide(2-) ⇌ H(+) + 2-(Formamido)-N1-(5-prime-phosphoribosyl)acetamidine + ADP + L-glutamate + phosphate  (intracellular)
   Genes: Ksed_05920 or Ksed_05930 or Ksed_05940 or MetaCyc_GI4L_588_MONOMER or MetaCyc_GI4L_589_MONOMER or MetaCyc_GI4L_590_MONOMER
   KEGG R04463

13. 2-(Formamido)-N1-(5-phosphoribosyl)acetamidine cyclo-ligase (ADP-forming) (MNXR55853_i), EC 6.3.3.1
   H(+) + ATP + 2-(Formamido)-N1-(5-prime-phosphoribosyl)acetamidine ⇌ H(+) + 5-amino-1-(5-phosphonato-D-ribosyl)imidazol-3-ium + ADP + phosphate  (intracellular)
   Genes: Ksed_06060 or MetaCyc_GI4L_602_MONOMER
   KEGG R04208

14. 5-amino-1-(5-phospho-D-ribosyl)imidazole:carbon-dioxide ligase (ADP-forming) (MNXR590_i), EC 6.3.4.18
   2 H(+) + 5-carboxylatoamino-1-(5-O-phosphonato-D-ribosyl)imidazole(3-) + ADP + phosphate ⇌ ATP + 5-amino-1-(5-phosphonato-D-ribosyl)imidazol-3-ium + bicarbonate  (intracellular)
   Genes: Ksed_08410 or MetaCyc_GI4L_837_MONOMER
   KEGG R07404

15. 1-(5-phospho-D-ribosyl)-5-amino-4-imidazolecarboxylate carboxy-lyase (MNXR592_i), EC 4.1.1.21
   2 H(+) + 5-amino-1-(5-phosphonato-D-ribosyl)imidazole-4-carboxylate ⇌ CO(2) + 5-amino-1-(5-phosphonato-D-ribosyl)imidazol-3-ium  (intracellular)
   Genes: MetaCyc_GI4L_837_MONOMER or MetaCyc_GI4L_838_MONOMER
   KEGG R04209

16. ATP:carbamate phosphotransferase (MNXR1064_i), EC 2.7.2.2
   2 H(+) + carbamoyl phosphate(2-) + ADP ⇌ CO(2) + NH4(+) + ATP  (intracellular)
   KEGG R00150

17. Deoxyadenosine aminohydrolase (MNXR1403_i), EC 3.5.4.17, 3.5.4.4
   H(+) + H2O + 2'-deoxyadenosine ⇌ NH4(+) + 2'-deoxyinosine  (intracellular)
   Genes: Ksed_21160 or MetaCyc_GI4L_94_MONOMER or MetaCyc_GI4L_2106_MONOMER
   KEGG R02556

18. Deoxyinosine:orthophosphate ribosyltransferase (MNXR4527_i), EC 2.4.2.1, 2.4.2.4
   hypoxanthine + 2-deoxy-alpha-D-ribose 1-phosphate(2-) ⇌ phosphate + 2'-deoxyinosine  (intracellular)
   Genes: Ksed_08170 or Ksed_10970 or MetaCyc_GI4L_1092_MONOMER
   KEGG R02748

19. Adenosine aminohydrolase (MNXR466_i), EC 3.5.4.4
   H(+) + H2O + adenosine ⇌ NH4(+) + inosine  (intracellular)
   Genes: Ksed_21160 or MetaCyc_GI4L_94_MONOMER or MetaCyc_GI4L_2106_MONOMER
   KEGG R01560

20. Inosine 5'-monophosphate phosphohydrolase (MNXR3873_i), EC 3.1.3.1, 3.1.3.31, 3.1.3.5
   inosine + phosphate ⇌ IMP(2-) + H2O  (intracellular)
   Genes: Ksed_07100 or MetaCyc_GI4L_706_MONOMER
   KEGG R01126

21. IMP:L-aspartate ligase (GDP-forming) (MNXR54990_i), EC 6.3.4.4
   H(+) + IMP(2-) + L-aspartate(1-) + GTP ⇌ 2 H(+) + GDP(2-) + N(6)-(1,2-dicarboxylatoethyl)-AMP(4-) + phosphate  (intracellular)
   Genes: Ksed_05720 or MetaCyc_GI4L_568_MONOMER
   KEGG R01135

22. N6-(1,2-dicarboxyethyl)AMP AMP-lyase (fumarate-forming) (MNXR514_i), EC 4.3.2.2
   AMP + fumarate(2-) ⇌ N(6)-(1,2-dicarboxylatoethyl)-AMP(4-)  (intracellular)
   Genes: Ksed_01820 or MetaCyc_GI4L_181_MONOMER
   KEGG R01083

23. ATP:GMP phosphotransferase (MNXR55568_i), EC 2.7.4.8
   H(+) + GMP(3-) + ATP ⇌ GDP(2-) + ADP  (intracellular)
   Genes: Ksed_12720 or MetaCyc_GI4L_1267_MONOMER
   KEGG R00332

24. polyribonucleotide:phosphate guanylyltransferase (MNXR59154_i), EC 2.7.7.8
   A 3'-phosphopolynucleotide + phosphate ⇌ GDP(2-) + A 3'-phosphopolynucleotide  (intracellular)
   Genes: Ksed_09250
   KEGG R00439

25. polyribonucleotide:phosphate adenylyltransferase (MNXR59152_i), EC 2.7.7.8
   A 3'-phosphopolynucleotide + phosphate ⇌ A 3'-phosphopolynucleotide + ADP  (intracellular)
   Genes: Ksed_09250
   KEGG R00437

26. ATP:polynucleotide adenylyltransferase (MNXR59150_i), EC 2.7.7.19, 2.7.7.48, 2.7.7.6
   ATP + A 3'-phosphopolynucleotide ⇌ diphosphate(3-) + A 3'-phosphopolynucleotide  (intracellular)
   Genes: Ksed_12730 or Ksed_20590 or Ksed_20940 or Ksed_20950
   KEGG R00435

27. GTP:RNA guanylyltransferase (DNA-directed) (MNXR59156_i), EC 2.7.7.48, 2.7.7.6
   A 3'-phosphopolynucleotide + GTP ⇌ diphosphate(3-) + A 3'-phosphopolynucleotide  (intracellular)
   Genes: Ksed_12730 or Ksed_20590 or Ksed_20940 or Ksed_20950
   KEGG R00441

28. ATP diphosphate-lyase (cyclizing; 3',5'-cyclic-AMP-forming) (MNXR485_i), EC 4.6.1.1
   ATP ⇌ diphosphate(3-) + 3',5'-cyclic AMP(1-)  (intracellular)
   Genes: Ksed_08360
   KEGG R00089

29. Deoxyadenosine 5'-triphosphate:DNA deoxynucleotidyltransferase (DNA-directed) (MNXR14582_i), EC 2.7.7.7
   diphosphate(3-) + DNA ⇌ dATP + DNA  (intracellular)
   Genes: Ksed_00020 or Ksed_10530 or Ksed_12970 or Ksed_16150 or Ksed_16450 or Ksed_17390 or Ksed_24860 or Ksed_25950
   KEGG R00375

30. ATP:dADP phosphotransferase (MNXR55765_i), EC 2.7.4.6
   ATP + dADP ⇌ dATP + ADP  (intracellular)
   Genes: Ksed_09190 or Ksed_12930 or MetaCyc_GI4L_915_MONOMER
   KEGG R01137

31. dATP:pyruvate 2-O-phosphotransferase (MNXR59224_i), EC 2.7.1.40
   pyruvate + dATP ⇌ H(+) + dADP + phosphoenolpyruvate  (intracellular)
   Genes: Ksed_12930 or Ksed_09190
   KEGG R01138

32. 2'-Deoxyadenosine 5'-diphosphate:oxidized-thioredoxin 2'-oxidoreductase (MNXR55886_i), EC 1.17.4.1
   thioredoxin + ADP ⇌ thioredoxin disulfide + H2O + dADP  (intracellular)
   Genes: Ksed_17170 or Ksed_21930 or Ksed_21940 or MetaCyc_GI4L_2183_MONOMER
   KEGG R02017

33. ATP:dAMP phosphotransferase (MNXR55198_i), EC 2.7.4.11, 2.7.4.3
   dADP + ADP ⇌ ATP + dAMP  (intracellular)
   Genes: Ksed_20660
   KEGG R01547

34. 2'-Deoxyadenosine 5'-monophosphate phosphohydrolase (MNXR3879_i), EC 3.1.3.5
   H2O + dAMP ⇌ 2'-deoxyadenosine + phosphate  (intracellular)
   Genes: Ksed_07100
   KEGG R02088

35. Deoxyadenosine:orthophosphate ribosyltransferase (MNXR4523_i), EC 2.4.2.1, 2.4.2.4
   adenine + 2-deoxy-alpha-D-ribose 1-phosphate(2-) ⇌ 2'-deoxyadenosine + phosphate  (intracellular)
   Genes: Ksed_08170 or Ksed_10970 or MetaCyc_GI4L_1092_MONOMER
   KEGG R02557

36. ATP:deoxyadenosine 5'-phosphotransferase (MNXR1405_i), EC 2.7.1.74, 2.7.1.76
   H(+) + dAMP + ADP ⇌ ATP + 2'-deoxyadenosine  (intracellular)
   Genes: Ksed_07100
   KEGG R02089

37. dGTP:pyruvate 2-O-phosphotransferase (MNXR59293_i), EC 2.7.1.40
   pyruvate + dGTP(3-) ⇌ H(+) + dGDP + phosphoenolpyruvate  (intracellular)
   Genes: Ksed_12930 or Ksed_09190
   KEGG R01858

38. ATP:dGDP phosphotransferase (MNXR55762_i), EC 2.7.4.6
   H(+) + ATP + dGDP ⇌ dGTP(3-) + ADP  (intracellular)
   Genes: Ksed_09190 or Ksed_12930 or MetaCyc_GI4L_915_MONOMER
   KEGG R01857

39. Deoxyguanosine 5'-triphosphate:DNA deoxynucleotidyltransferase (DNA-directed) (MNXR14583_i), EC 2.7.7.7
   diphosphate(3-) + DNA ⇌ dGTP(3-) + DNA  (intracellular)
   Genes: Ksed_00020 or Ksed_10530 or Ksed_12970 or Ksed_16150 or Ksed_16450 or Ksed_17390 or Ksed_24860 or Ksed_25950
   KEGG R00376

40. AMP:diphosphate phospho-D-ribosyltransferase (MNXR54984_i), EC 2.4.2.7, 2.4.2.8
   adenine + 5-phosphoribosyl diphosphate ⇌ diphosphate(3-) + AMP  (intracellular)
   Genes: Ksed_15290 or MetaCyc_GI4L_1522_MONOMER
   KEGG R00190

41. Xanthosine-5'-phosphate:ammonia ligase (AMP-forming) (MNXR2788_i), EC 6.3.4.1, 6.3.5.2
   2 H(+) + diphosphate(3-) + GMP(3-) + AMP ⇌ NH4(+) + 5'-xanthylate(2-) + ATP  (intracellular)
   Genes: Ksed_07680 or Ksed_14740 or Ksed_19600 or MetaCyc_GI4L_1952_MONOMER
   KEGG R01230

42. Guanine aminohydrolase (MNXR2844_i), EC 3.5.4.3
   H(+) + H2O + guanine ⇌ NH4(+) + 9H-xanthine  (intracellular)
   Genes: MetaCyc_GI4L_94_MONOMER
   KEGG R01676

43. Xanthosine:orthophosphate ribosyltransferase (MNXR4528_i), EC 2.4.2.-, 2.4.2.1
   9H-xanthine + alpha-D-ribose 1-phosphate(2-) ⇌ xanthosine + phosphate  (intracellular)
   Genes: Ksed_08170 or Ksed_10970 or MetaCyc_GI4L_1092_MONOMER or MetaCyc_GI4L_813_MONOMER
   KEGG R02297

44. Xanthosine 5'-phosphate phosphohydrolase (MNXR3872_i), EC 3.1.3.5
   H2O + 5'-xanthylate(2-) ⇌ xanthosine + phosphate  (intracellular)
   Genes: Ksed_07100 or MetaCyc_GI4L_706_MONOMER
   KEGG R02719

45. XMP:pyrophosphate phosphoribosyltransferase (MNXR56050_i), EC 2.4.2.22, 2.4.2.8
   9H-xanthine + 5-phosphoribosyl diphosphate ⇌ diphosphate(3-) + 5'-xanthylate(2-)  (intracellular)
   Genes: Ksed_24790
   KEGG R02142

46. IMP:diphosphate phospho-D-ribosyltransferase (MNXR55640_i), EC 2.4.2.8
   hypoxanthine + 5-phosphoribosyl diphosphate ⇌ diphosphate(3-) + IMP(2-)  (intracellular)
   Genes: Ksed_24790 or MetaCyc_GI4L_2467_MONOMER
   KEGG R01132

47. IMP:NAD+ oxidoreductase (MNXR3100_i), EC 1.1.1.205
   H(+) + NADH(2-) + 5'-xanthylate(2-) ⇌ IMP(2-) + H2O + NAD(+)  (intracellular)
   Genes: Ksed_07600 or Ksed_07610 or MetaCyc_GI4L_756_MONOMER or MetaCyc_GI4L_757_MONOMER
   KEGG R01130

48. Inosine 5'-triphosphate pyrophosphohydrolase (MNXR3904_i), EC 3.6.1.-, 3.6.1.19, 3.6.1.8
   H2O + ITP(3-) ⇌ H(+) + diphosphate(3-) + IMP(2-)  (intracellular)
   Genes: Ksed_07030 or Ksed_09960 or MetaCyc_GI4L_992_MONOMER
   KEGG R00720

49. IMP 1,2-hydrolase (decyclizing) (MNXR3099_i), EC 2.1.2.3, 3.5.4.10
   IMP(2-) + H2O ⇌ 5-formamido-1-(5-phospho-D-ribosyl)imidazole-4-carboxamide(2-)  (intracellular)
   Genes: Ksed_07810 or MetaCyc_GI4L_777_MONOMER
   KEGG R01127

50. 10-Formyltetrahydrofolate:5'-phosphoribosyl-5-amino-4-imidazolecarboxamide formyltransferase (MNXR588_i), EC 2.1.2.3
   10-formyltetrahydrofolate(2-) + 5-amino-1-(5-phospho-D-ribosyl)imidazole-4-carboxamide(2-) ⇌ 5-formamido-1-(5-phospho-D-ribosyl)imidazole-4-carboxamide(2-) + (6S)-5,6,7,8-tetrahydrofolate  (intracellular)
   Genes: Ksed_07810 or Ksed_07800 or Ksed_12980 or MetaCyc_GI4L_777_MONOMER
   KEGG R04560

51. 5-formaminoimidazole-4-carboxamide-1-beta-D-ribofuranosyl 5'-monophosphate synthetase (MNXR589_i), EC 6.3.4.-
   ATP + 5-amino-1-(5-phospho-D-ribosyl)imidazole-4-carboxamide(2-) + formate ⇌ 5-formamido-1-(5-phospho-D-ribosyl)imidazole-4-carboxamide(2-) + ADP + phosphate  (intracellular)
   Genes: Ksed_07810
   KEGG R06975

52. 10-Formyltetrahydrofolate:5'-phosphoribosylglycinamide formyltransferase (MNXR2551_i), EC 2.1.2.2
   H(+) + N(2)-formyl-N(1)-(5-phospho-D-ribosyl)glycinamide(2-) + (6S)-5,6,7,8-tetrahydrofolate ⇌ 10-formyltetrahydrofolate(2-) + N(1)-(5-phospho-D-ribosyl)glycinamide(1-)  (intracellular)
   Genes: Ksed_07800 or Ksed_07810 or Ksed_12980 or MetaCyc_GI4L_776_MONOMER
   KEGG R04325

53. 5-Phospho-D-ribosylamine:glycine ligase (ADP-forming) (MNXR4421_i), EC 6.3.4.13
   H(+) + N(1)-(5-phospho-D-ribosyl)glycinamide(1-) + ADP + phosphate ⇌ glycine + ATP + 5-phosphonato-D-ribosylaminium(1-)  (intracellular)
   Genes: Ksed_05830 or MetaCyc_GI4L_579_MONOMER
   KEGG R04144

54. 5'-Inosinate phosphoribohydrolase (MNXR56494_i), EC 3.2.2.12
   hypoxanthine + D-ribose 5-phosphate ⇌ IMP(2-) + H2O  (intracellular)
   Genes: Ksed_24790
   KEGG R01128

55. GMP:diphosphate 5-phospho-alpha-D-ribosyltransferase (MNXR55611_i), EC 2.4.2.22, 2.4.2.7, 2.4.2.8
   guanine + 5-phosphoribosyl diphosphate ⇌ diphosphate(3-) + GMP(3-)  (intracellular)
   Genes: Ksed_24790 or Ksed_15290 or MetaCyc_GI4L_2467_MONOMER
   KEGG R01229

56. Guanosine 5'-monophosphate phosphohydrolase (MNXR3882_i), EC 3.1.3.1, 3.1.3.2, 3.1.3.25, 3.1.3.31, 3.1.3.5, 3.1.3.6, 3.6.1.11
   guanosine + phosphate ⇌ GMP(3-) + H2O  (intracellular)
   Genes: Ksed_07100 or MetaCyc_GI4L_706_MONOMER
   KEGG R01227

57. GTP diphosphohydrolase (diphosphate-forming) (MNXR3897_i), EC 3.5.4.25, 3.6.1.19, 3.6.1.55, 3.6.1.8, 3.6.1.9
   H2O + GTP ⇌ H(+) + diphosphate(3-) + GMP(3-)  (intracellular)
   Genes: Ksed_07030 or Ksed_09960
   KEGG R00426

58. ATP:sulfate adenylyltransferase (MNXR4764_i), EC 2.7.7.4
   H(+) + ATP + sulfate ⇌ diphosphate(3-) + adenosine 5'-phosphosulfate  (intracellular)
   Genes: Ksed_18760 or Ksed_18770 or Ksed_18790 or MetaCyc_GI4L_1868_MONOMER or MetaCyc_GI4L_1869_MONOMER
   KEGG R00529

59. ATP:adenylylsulfate 3'-phosphotransferase (MNXR513_i), EC 2.7.1.25
   H(+) + 3'-phosphoadenosine-5'-phosphosulfate + ADP ⇌ adenosine 5'-phosphosulfate + ATP  (intracellular)
   Genes: Ksed_18520 or MetaCyc_GI4L_1871_MONOMER
   KEGG R00509

60. XTP pyrophosphohydrolase (MNXR3896_i), EC 3.6.1.-, 3.6.1.19
   H(+) + diphosphate(3-) + 5'-xanthylate(2-) ⇌ XTP(3-) + H2O  (intracellular)
   Genes: Ksed_07030 or Ksed_09960 or MetaCyc_GI4L_992_MONOMER
   KEGG R02720

61. 2'-Deoxyinosine-5'-triphosphate pyrophosphohydrolase (MNXR55792_i), EC 3.6.1.-, 3.6.1.19
   dITP + H2O ⇌ H(+) + diphosphate(3-) + dIMP  (intracellular)
   Genes: Ksed_07030 or Ksed_09960 or MetaCyc_GI4L_992_MONOMER
   KEGG R03531

62. GTP diphosphate-lyase (cyclizing; 3',5'-cyclic-GMP-forming) (MNXR2843_i), EC 4.6.1.1, 4.6.1.2
   diphosphate(3-) + 3',5'-cyclic GMP(1-) ⇌ GTP  (intracellular)
   Genes: Ksed_08360
   KEGG R00434

63. 1-(5'-Phosphoribosyl)-5-amino-4-imidazolecarboxamide:pyrophosphate phosphoribosyltransferase (MNXR54985_i), EC 2.4.2.7
   5-phosphoribosyl diphosphate + 5-amino-4-imidazolecarboxyamide ⇌ diphosphate(3-) + 5-amino-1-(5-phospho-D-ribosyl)imidazole-4-carboxamide(2-)  (intracellular)
   Genes: Ksed_15290
   KEGG R04378

64. 1-(5'-Phosphoribosyl)-5-amino-4-(N-succinocarboxamide)-imidazole AMP-lyase (MNXR515_i), EC 4.3.2.2
   (2S)-2-[5-amino-1-(5-O-phosphonato-beta-D-ribosyl)imidazole-4-carboxamido]succinate ⇌ 5-amino-1-(5-phospho-D-ribosyl)imidazole-4-carboxamide(2-) + fumarate(2-)  (intracellular)
   Genes: Ksed_01820 or MetaCyc_GI4L_181_MONOMER
   KEGG R04559

65. guanosine-3',5'-bis(diphosphate) 3'-diphosphohydrolase (MNXR55843_i), EC 3.1.7.2
   H(+) + guanosine 3',5'-bis(diphosphate) + H2O ⇌ diphosphate(3-) + GDP(2-)  (intracellular)
   Genes: MetaCyc_GI4L_1521_MONOMER
   KEGG R00336

66. ATP:GDP phosphotransferase (MNXR55757_i), EC 2.7.4.6, 2.7.4.8
   H(+) + GTP + ADP ⇌ ATP + GDP(2-)  (intracellular)
   Genes: Ksed_09190 or Ksed_12930 or MetaCyc_GI4L_915_MONOMER
   KEGG R00330

67. GTP phosphohydrolase (MNXR55786_i), EC 3.6.1.15, 3.6.1.3, 3.6.1.5, 3.6.5.-, 3.6.5.1, 3.6.5.2, 3.6.5.3, 3.6.5.4, 3.6.5.5, 3.6.5.6, 3.6.5.n1
   H(+) + H2O + GTP ⇌ H(+) + GDP(2-) + phosphate  (intracellular)
   Genes: MetaCyc_GI4L_884_MONOMER or MetaCyc_GI4L_1151_MONOMER or MetaCyc_GI4L_1891_MONOMER
   KEGG R00335

68. hypoxanthine:NAD+ oxidoreductase (MNXR3054_i), EC 1.1.1.204, 1.17.1.4
   H2O + hypoxanthine + NAD(+) ⇌ H(+) + NADH(2-) + 9H-xanthine  (intracellular)
   KEGG R01768

69. inosine:phosphate alpha-D-ribosyltransferase (MNXR4526_i), EC 2.4.2.1, 2.4.2.15, 2.4.2.44
   hypoxanthine + alpha-D-ribose 1-phosphate(2-) ⇌ inosine + phosphate  (intracellular)
   Genes: Ksed_08170 or Ksed_10970 or MetaCyc_GI4L_1092_MONOMER
   KEGG R01863

70. ATP:D-ribose-5-phosphate diphosphotransferase (MNXR55861_i), EC 2.7.6.1
   H(+) + AMP + 5-phosphoribosyl diphosphate ⇌ ATP + D-ribose 5-phosphate  (intracellular)
   Genes: Ksed_03490 or MetaCyc_GI4L_346_MONOMER
   KEGG R01049

71. ADP-ribose ribophosphohydrolase (MNXR54983_i), EC 3.6.1.-, 3.6.1.13, 3.6.1.21, 3.6.1.53
   H2O + ADP-D-ribose ⇌ 2 H(+) + AMP + D-ribose 5-phosphate  (intracellular)
   Genes: Ksed_12410 or MetaCyc_GI4L_349_MONOMER or MetaCyc_GI4L_1387_MONOMER or MetaCyc_GI4L_1452_MONOMER or MetaCyc_GI4L_2459_MONOMER or MetaCyc_GI4L_2526_MONOMER or MetaCyc_GI4L_2678_MONOMER
   KEGG R01054

72. 1-(5-Phosphoribosyl)-5-amino-4-carboxyimidazole:L-aspartate ligase (ADP-forming) (MNXR4425_i), EC 6.3.2.6
   H(+) + (2S)-2-[5-amino-1-(5-O-phosphonato-beta-D-ribosyl)imidazole-4-carboxamido]succinate + ADP + phosphate ⇌ ATP + L-aspartate(1-) + 5-amino-1-(5-phosphonato-D-ribosyl)imidazole-4-carboxylate  (intracellular)
   Genes: Ksed_05840 or MetaCyc_GI4L_580_MONOMER
   KEGG R04591

73. 5-carboxyamino-1-(5-phospho-D-ribosyl)imidazole carboxymutase (MNXR591_i), EC 5.4.99.18
   5-amino-1-(5-phosphonato-D-ribosyl)imidazole-4-carboxylate ⇌ 5-carboxylatoamino-1-(5-O-phosphonato-D-ribosyl)imidazole(3-)  (intracellular)
   Genes: Ksed_08420 or MetaCyc_GI4L_838_MONOMER
   KEGG R07405

74. ATP:ADP phosphatransferase (MNXR883_i), EC 2.4.2.12, 2.7.4.6, 3.6.4.10
   ATP + ADP ⇌ ATP + ADP  (intracellular)
   Genes: Ksed_09190 or Ksed_12930
   KEGG R00124

75. ATP:AMP phosphotransferase (MNXR479_i), EC 2.7.4.3
   AMP + ATP ⇌ 2 ADP  (intracellular)
   Genes: Ksed_20660 or MetaCyc_GI4L_2056_MONOMER
   KEGG R00127

76. ATP:IDP phosphotransferase (MNXR55766_i), EC 2.7.4.6
   H(+) + ATP + IDP ⇌ ITP(3-) + ADP  (intracellular)
   Genes: Ksed_09190
   KEGG R00722

77. guanosine 3'-diphosphate 5'-triphosphate 5'-phosphohydrolase (MNXR55609_i), EC 3.6.1.11, 3.6.1.40
   2 H(+) + guanosine 3',5'-bis(diphosphate) + phosphate ⇌ H(+) + guanosine 3'-diphosphate 5'-triphosphate + H2O  (intracellular)
   Genes: Ksed_07070 or Ksed_24540
   KEGG R03409

78. ATP:GTP 3'-diphosphotransferase (MNXR55610_i), EC 2.7.6.5
   H(+) + AMP + guanosine 3'-diphosphate 5'-triphosphate ⇌ ATP + GTP  (intracellular)
   Genes: Ksed_15280 or MetaCyc_GI4L_1521_MONOMER
   KEGG R00429

79. ATP:dIDP phosphotransferase (MNXR55758_i), EC 2.7.4.6
   dIDP + ATP ⇌ dITP + ADP  (intracellular)
   Genes: Ksed_09190
   KEGG R03530

80. ATP:adenosine 5'-phosphotransferase (MNXR486_i), EC 2.7.1.20, 2.7.1.74
   H(+) + AMP + ADP ⇌ adenosine + ATP  (intracellular)
   Genes: Ksed_07100
   KEGG R00185

81. Adenosine 5'-monophosphate phosphohydrolase (MNXR3880_i), EC 3.1.3.1, 3.1.3.2, 3.1.3.31, 3.1.3.5, 3.1.3.6, 3.6.1.11, 3.6.1.5, 3.6.1.9
   adenosine + phosphate ⇌ AMP + H2O  (intracellular)
   Genes: Ksed_07100 or MetaCyc_GI4L_706_MONOMER
   KEGG R00183

82. Adenosine:phosphate alpha-D-ribosyltransferase (MNXR4522_i), EC 2.4.2.1, 2.4.2.28
   adenosine + phosphate ⇌ adenine + alpha-D-ribose 1-phosphate(2-)  (intracellular)
   Genes: Ksed_08170 or Ksed_10970 or MetaCyc_GI4L_1092_MONOMER
   KEGG R01561

83. Adenosine ribohydrolase (MNXR56080_i), EC 3.2.2.1, 3.2.2.7, 3.2.2.8
   H2O + adenosine ⇌ adenine + beta-D-ribose  (intracellular)
   Genes: Ksed_08170 or Ksed_10970
   KEGG R01245

84. guanosine:phosphate alpha-D-ribosyltransferase (MNXR4524_i), EC 2.4.2.1, 2.4.2.15
   guanine + alpha-D-ribose 1-phosphate(2-) ⇌ guanosine + phosphate  (intracellular)
   Genes: Ksed_08170 or Ksed_10970 or MetaCyc_GI4L_813_MONOMER
   KEGG R02147

85. ATP phosphohydrolase (MNXR892_i), EC 3.6.3.6
   H2O + ATP ⇌ H(+) + ADP + phosphate  (intracellular)
   Genes: MetaCyc_GI4L_572_MONOMER or MetaCyc_GI4L_1044_MONOMER or MetaCyc_GI4L_1047_MONOMER or MetaCyc_GI4L_1699_MONOMER or MetaCyc_GI4L_1907_MONOMER or MetaCyc_GI4L_1911_MONOMER or MetaCyc_GI4L_1912_MONOMER or MetaCyc_GI4L_1915_MONOMER or MetaCyc_GI4L_2149_MONOMER or MetaCyc_GI4L_2165_MONOMER or MetaCyc_GI4L_2213_MONOMER or MetaCyc_GI4L_1732_MONOMER or MetaCyc_GI4L_753_MONOMER or MetaCyc_GI4L_2167_MONOMER or MetaCyc_GI4L_394_MONOMER or MetaCyc_GI4L_395_MONOMER or MetaCyc_GI4L_1949_MONOMER or MetaCyc_GI4L_2587_MONOMER
   KEGG R00086